Lactobacillus salivarius strain JCM 1040 (Tjmoutinho/Lactobacillus): Thiamine metabolism
Organism: Ligilactobacillus salivarius
6 reactions and 5 genes.
The model file names no subsystems; reactions are grouped by the subsystem or pathway that their identifiers have in BiGG, VMH, KEGG or MetaCyc, so a group may be only a fragment of its pathway.

- ATP + Thiamin <=> AMP + TPP + H+ in the cytosol. ATP:thiamine diphosphotransferase (EC 2.7.6.2), encoded by 1624__SBML_DOT7SBML_DOT__peg_._1588.
- ATP + H+ + Thiamine phosphate <=> ADP + TPP in the cytosol. ATP:thiamin-phosphate phosphotransferase (EC 2.7.4.16), encoded by 1624__SBML_DOT7SBML_DOT__peg_._1653.
- H2O + Thiamin => H+ + Toxopyrimidine + 4-Methyl-5--2-hydroxyethyl-thiazole in the cytosol. Thiamin hydrolase (EC 3.5.99.2), encoded by 1624__SBML_DOT7SBML_DOT__peg_._479.
- ATP + Toxopyrimidine <=> ADP + H+ + 4-Amino-5-phosphomethyl-2-methylpyrimidine in the cytosol. ATP:4-amino-5-hydroxymethyl-2-methylpyrimidine 5-phosphotransferase (EC 2.7.1.49), encoded by 1624__SBML_DOT7SBML_DOT__peg_._603.
- ATP + H+ + 4-Amino-5-phosphomethyl-2-methylpyrimidine <=> ADP + 4-Amino-2-methyl-5-diphosphomethylpyrimidine in the cytosol. ATP:4-amino-2-methyl-5-phosphomethylpyrimidine phosphotransferase (EC 2.7.4.7), encoded by 1624__SBML_DOT7SBML_DOT__peg_._603.
- Pyruvate + H+ + Glyceraldehyde3-phosphate => CO2 + 1-deoxy-D-xylulose5-phosphate in the cytosol. 1-Deoxy-D-xylulose-5-phosphate pyruvate-lyase (carboxylating) (EC 2.2.1.7), encoded by 1624__SBML_DOT7SBML_DOT__peg_._1191.

Genes: 1624__SBML_DOT7SBML_DOT__peg_._603, 1624__SBML_DOT7SBML_DOT__peg_._1588, 1624__SBML_DOT7SBML_DOT__peg_._479, 1624__SBML_DOT7SBML_DOT__peg_._1191, 1624__SBML_DOT7SBML_DOT__peg_._1653